Cardiolipin Biosynthesis CL(a-13:0/a-15:0/i-13:0/a-25:0)[rac] (SMP0412324)

Organism: Mus musculus
Category: Metabolite Pathway / Metabolic

Description
Cardiolipin (CL) is an important component of the inner mitochondrial membrane where it constitutes about 20% of the total lipid composition. It is essential for the optimal function of numerous enzymes that are involved in mitochondrial energy metabolism (Wikipedia). Cardiolipin biosynthesis occurs mainly in the mitochondria, but there also exists an alternative synthesis route for CDP-diacylglycerol that takes place in the endoplasmic reticulum. This second route may supplement this pathway. All membrane-localized enzymes are coloured dark green in the image. First, dihydroxyacetone phosphate (or glycerone phosphate) from glycolysis is used by the cytosolic enzyme glycerol-3-phosphate dehydrogenase [NAD(+)] to synthesize sn-glycerol 3-phosphate. Second, the mitochondrial outer membrane enzyme glycerol-3-phosphate acyltransferase esterifies an acyl-group to the sn-1 position of sn-glycerol 3-phosphate to form 1-acyl-sn-glycerol 3-phosphate (lysophosphatidic acid or LPA). Third, the enzyme 1-acyl-sn-glycerol-3-phosphate acyltransferase converts LPA into phosphatidic acid (PA or 1,2-diacyl-sn-glycerol 3-phosphate) by esterifying an acyl-group to the sn-2 position of the glycerol backbone. PA is then transferred to the inner mitochondrial membrane to continue cardiolipin synthesis. Fourth, magnesium-dependent phosphatidate cytidylyltransferase catalyzes the conversion of PA into CDP-diacylglycerol. Fifth, CDP-diacylglycerol--glycerol-3-phosphate 3-phosphatidyltransferase synthesizes phosphatidylglycerophosphate (PGP). Sixth, phosphatidylglycerophosphatase and protein-tyrosine phosphatase dephosphorylates PGP to form phosphatidylglycerol (PG). Last, cardiolipin synthase catalyzes the synthesis of cardiolipin by transferring a phosphatidyl group from a second CDP-diacylglycerol to PG. It requires a divalent metal cation cofactor.

Reactions among these elements
1. Dihydroxyacetone phosphate + NADH => Glycerol 3-phosphate + NAD; enzyme: Glycerol-3-phosphate dehydrogenase [NAD(+)], cytoplasmic (Gpd1)
2. Anteisotridecanoyl-CoA + Glycerol 3-phosphate => Coenzyme A + LysoPA(a-13:0/0:0); enzyme: Glycerol-3-phosphate acyltransferase
3. LysoPA(a-13:0/0:0) + Anteisopentadecanoyl-CoA => PA(a-13:0/a-15:0) + Coenzyme A; enzyme: 1-Acyl-sn-glycerol-3-phosphate acyltransferase epsilon
4. Cytidine triphosphate + PA(a-13:0/a-15:0) => Pyrophosphate + CDP-DG(a-13:0/a-15:0); enzyme: Phosphatidate cytidylyltransferase 2
5. CDP-DG(a-13:0/a-15:0) + Glycerol 3-phosphate => PGP(a-13:0/a-15:0) + Cytidine monophosphate; enzyme: CDP-diacylglycerol--glycerol-3-phosphate 3-phosphatidyltransferase, mitochondrial

Proteins
Glycerol-3-phosphate dehydrogenase [NAD(+)], cytoplasmic (Gpd1, P13707); Glycerol-3-phosphate dehydrogenase [NAD(+)], cytoplasmic (Gpd1, Q5DTS5); 1-Acyl-sn-glycerol-3-phosphate acyltransferase epsilon (Agpat5, Q9D1E8); 1-acyl-sn-glycerol-3-phosphate acyltransferase epsilon (Agpat5, Q8CGN6); Phosphatidate cytidylyltransferase 2 (Cds2, Q99L43); Phosphatidate cytidylyltransferase 2 (Cds2, Q6NSU1); CDP-diacylglycerol--glycerol-3-phosphate 3-phosphatidyltransferase, mitochondrial (Pgs1, Q8BHF7); CDP-diacylglycerol--glycerol-3-phosphate 3-phosphatidyltransferase, mitochondrial (Pgs1, Q8R4R7); Phosphatidylglycerophosphatase and protein-tyrosine phosphatase 1 (Ptpmt1, Q66GT5); Phosphatidylglycerophosphatase and protein-tyrosine phosphatase 1 (Ptpmt1, Q9D622); Glycerol-3-phosphate acyltransferase; Cardiolipin synthase

Genes in the diagram
Gpam, Crls1

Metabolites
Anteisopentadecanoyl-CoA; Anteisotridecanoyl-CoA; CDP-DG(a-13:0/a-15:0); CDP-DG(i-13:0/a-25:0); Coenzyme A; Cytidine monophosphate; Cytidine triphosphate; Dihydroxyacetone phosphate; Glycerol 3-phosphate; Hydrogen Ion; LysoPA(a-13:0/0:0); NAD; NADH; PA(a-13:0/a-15:0); PG(16:0/16:0); PGP(a-13:0/a-15:0); Phosphate; Pyrophosphate; Water

References
PMID 3027100, PMID 3755721, PMID 3015943, PMID 1721057, PMID 16682971, PMID 16141072